Cardiolipin Biosynthesis CL(10:0/10:0/a-13:0/24:0) (PW177287)

Organism: Homo sapiens
Category: Metabolic

Description
Cardiolipin (CL) is an important component of the inner mitochondrial membrane where it constitutes about 20% of the total lipid composition. It is essential for the optimal function of numerous enzymes that are involved in mitochondrial energy metabolism (Wikipedia). Cardiolipin biosynthesis occurs mainly in the mitochondria, but there also exists an alternative synthesis route for CDP-diacylglycerol that takes place in the endoplasmic reticulum. This second route may supplement this pathway. All membrane-localized enzymes are coloured dark green in the image. First, dihydroxyacetone phosphate (or glycerone phosphate) from glycolysis is used by the cytosolic enzyme glycerol-3-phosphate dehydrogenase [NAD(+)] to synthesize sn-glycerol 3-phosphate. Second, the mitochondrial outer membrane enzyme glycerol-3-phosphate acyltransferase esterifies an acyl-group to the sn-1 position of sn-glycerol 3-phosphate to form 1-acyl-sn-glycerol 3-phosphate (lysophosphatidic acid or LPA). Third, the enzyme 1-acyl-sn-glycerol-3-phosphate acyltransferase converts LPA into phosphatidic acid (PA or 1,2-diacyl-sn-glycerol 3-phosphate) by esterifying an acyl-group to the sn-2 position of the glycerol backbone. PA is then transferred to the inner mitochondrial membrane to continue cardiolipin synthesis. Fourth, magnesium-dependent phosphatidate cytidylyltransferase catalyzes the conversion of PA into CDP-diacylglycerol. Fifth, CDP-diacylglycerol--glycerol-3-phosphate 3-phosphatidyltransferase synthesizes phosphatidylglycerophosphate (PGP). Sixth, phosphatidylglycerophosphatase and protein-tyrosine phosphatase dephosphorylates PGP to form phosphatidylglycerol (PG). Last, cardiolipin synthase catalyzes the synthesis of cardiolipin by transferring a phosphatidyl group from a second CDP-diacylglycerol to PG. It requires a divalent metal cation cofactor.

Proteins
Glycerol-3-phosphate dehydrogenase [NAD(+)], cytoplasmic (GPD1, P21695); 1-Acyl-sn-glycerol-3-phosphate acyltransferase epsilon (AGPAT5, Q9NUQ2); Phosphatidate cytidylyltransferase 2 (CDS2, O95674); CDP-diacylglycerol--glycerol-3-phosphate 3-phosphatidyltransferase, mitochondrial (PGS1, Q32NB8); Phosphatidylglycerophosphatase and protein-tyrosine phosphatase 1 (PTPMT1, Q8WUK0); Cardiolipin synthase (CRLS1, Q9UJA2); Glycerol-3-phosphate acyltransferase

Genes in the diagram
GPAM

Metabolites
CDP-DG(10:0/10:0); Coenzyme A; Cytidine monophosphate; Cytidine triphosphate; Decanoyl-CoA; Dihydroxyacetone phosphate; Glycerol 3-phosphate; Hydrogen Ion; LysoPA(10:0/0:0); NAD; NADH; PA(10:0/10:0); PG(16:0/16:0); PGP(10:0/10:0); Phosphate; Pyrophosphate; Water

Reactions among these elements
1. Dihydroxyacetone phosphate + NADH => Glycerol 3-phosphate + NAD; catalyst: Glycerol-3-phosphate dehydrogenase [NAD(+)], cytoplasmic (GPD1)
2. Decanoyl-CoA + Glycerol 3-phosphate => Coenzyme A + LysoPA(10:0/0:0); catalyst: Glycerol-3-phosphate acyltransferase (GPAM), glycerol-3-phosphate acyltransferase
3. LysoPA(10:0/0:0) + Decanoyl-CoA => Coenzyme A + PA(10:0/10:0); catalyst: 1-Acyl-sn-glycerol-3-phosphate acyltransferase epsilon

References
PMID 16678169, PMID 21173190, PMID 22409430, PMID 18238778, PMID 16460752